A KEGG organism pathway
Organism: Azospirillum lipoferum (Prokaryotes > Bacteria > Alphaproteobacteria > Azospirillum) (part 9 of 10)
Derived from the reference map by orthology, which does not show that the pathway is active here.

## Further reactions
- Formate <=> CO2. Formate + NAD+ <=> H+ + CO2 + NADH (R00519, EC 1.17.1.9). Catalysed by formate dehydrogenase major subunit: fdhA1 (AZOLI_0634), fdsA (AZOLI_p10070), fdhA (AZOLI_p10713), fdhA2 (AZOLI_p40297); formate dehydrogenase iron-sulfur subunit: fdhB1 (AZOLI_0635), fdsB (AZOLI_p10069), fdhB2 (AZOLI_p40298); formate dehydrogenase subunit delta: fdsD (AZOLI_p10072); formate dehydrogenase subunit gamma: fdnI1 (AZOLI_0637), fdsG (AZOLI_p10068), fdnI2 (AZOLI_p40299); formate dehydrogenase beta subunit: fdhB (AZOLI_p10714).
- Formyl-CoA <=> Oxalyl-CoA. Oxalyl-CoA <=> Formyl-CoA + CO2 (R01908, EC 4.1.1.8). Catalysed by oxalyl-CoA decarboxylase: oxc (AZOLI_p10318).
- Formyl-CoA + Oxalate <=> Oxalyl-CoA + Formate. Formyl-CoA + Oxalate <=> Formate + Oxalyl-CoA (R07290, EC 2.8.3.16). Catalysed by formyl-CoA transferase: frc1 (AZOLI_0201), frc2 (AZOLI_p10319).
- 5,10-Methenyltetrahydromethanopterin <=> 5,10-Methylenetetrahydromethanopterin. 5,10-Methylenetetrahydromethanopterin + NADP+ <=> 5,10-Methenyltetrahydromethanopterin + NADPH (R08059, EC 1.5.1.-). Catalysed by methylene-tetrahydromethanopterin dehydrogenase: mtdB1 (AZOLI_p10688), mtdB2 (AZOLI_p10891).
- 4-Guanidinobutanamide <=> 4-Guanidinobutanoate. 4-Guanidinobutanamide + H2O <=> 4-Guanidinobutanoate + Ammonia (R03180, EC 3.5.1.4). Catalysed by amidase: AZOLI_p10966, AZOLI_p10983, AZOLI_p30194.
- L-Arginine <=> D-Arginine (R00567, EC 5.1.1.10). Catalysed by amino-acid racemase: AZOLI_p30211.
- D-Arginine <=> 5-Guanidino-2-oxopentanoate. D-Arginine + 2-Oxo acid <=> 5-Guanidino-2-oxopentanoate + D-Amino acid (R02924, EC 2.6.1.21). Catalysed by D-alanine transaminase: AZOLI_p20286.
- L-Arginine <=> Octopine. Octopine + H2O + Acceptor <=> L-Arginine + Pyruvate + Reduced acceptor (R12707). Catalysed by octopine oxidase subunit A: ooxA (AZOLI_p20667); octopine oxidase subunit B: ooxB (AZOLI_p20665).
- Indole <=> L-Tryptophan. L-Serine + Indole <=> L-Tryptophan + H2O (R00674, EC 4.2.1.20). Catalysed by tryptophan synthase alpha chain: trpA; tryptophan synthase beta chain: trpB.
- Pyridoxal phosphate <=> Pyridoxamine phosphate. Pyridoxamine phosphate + H2O + Oxygen <=> Pyridoxal phosphate + Ammonia + Hydrogen peroxide (R00277, EC 1.4.3.5). Catalysed by pyridoxamine 5'-phosphate oxidase: pdxH.
- Pyridoxamine phosphate <=> Pyridoxamine. ATP + Pyridoxamine <=> ADP + Pyridoxamine phosphate (R02493, EC 2.7.1.35). Catalysed by pyridoxine kinase: pdxY.
- D-Glucono-1,5-lactone <=> D-Glucose. D-Glucose + Ubiquinone <=> D-Glucono-1,5-lactone + Ubiquinol (R06620, EC 1.1.5.2). Catalysed by quinoprotein glucose dehydrogenase: gcd (AZOLI_p50302).
- D-Gluconic acid <=> 6-Phospho-D-gluconate. ATP + D-Gluconic acid <=> ADP + 6-Phospho-D-gluconate (R01737, EC 2.7.1.12). Catalysed by gluconokinase: gntK (AZOLI_p40040).
- 2-Dehydro-3-deoxy-D-gluconate <=> (4S)-4,6-Dihydroxy-2,5-dioxohexanoate. 2-Dehydro-3-deoxy-D-gluconate + NAD+ <=> (4S)-4,6-Dihydroxy-2,5-dioxohexanoate + NADH + H+ (R01542, EC 1.1.1.127). Catalysed by 2-dehydro-3-deoxy-D-gluconate 5-dehydrogenase: kduD1 (AZOLI_p20543), kduD2 (AZOLI_p40493).
- O-Phospho-L-serine <=> L-Cysteine. O-Phospho-L-serine + Hydrogen sulfide <=> L-Cysteine + Orthophosphate (R07274, EC 2.5.1.47). Catalysed by cysteine synthase: cysK2, cysK1, AZOLI_p40592.
- Thiamine <=> 5-(2-Hydroxyethyl)-4-methylthiazole + 4-Amino-5-hydroxymethyl-2-methylpyrimidine. Thiamine + H2O <=> 4-Amino-5-hydroxymethyl-2-methylpyrimidine + 5-(2-Hydroxyethyl)-4-methylthiazole + H+ (R02133, EC 3.5.99.2). Catalysed by thiaminase (transcriptional activator TenA): AZOLI_p40372.
- 4-Amino-5-aminomethyl-2-methylpyrimidine <=> 4-Amino-5-hydroxymethyl-2-methylpyrimidine. 4-Amino-5-aminomethyl-2-methylpyrimidine + H2O <=> 4-Amino-5-hydroxymethyl-2-methylpyrimidine + Ammonia (R09993, EC 3.5.99.2). Catalysed by thiaminase (transcriptional activator TenA): AZOLI_p40372.
- Thymine <=> Thymidine. Thymidine + Orthophosphate <=> Thymine + 2-Deoxy-D-ribose 1-phosphate (R01570, EC 2.4.2.4). Catalysed by thymidine phosphorylase: deoA (AZOLI_p10490).
- dTTP <=> dTMP. dTTP + H2O <=> dTMP + Diphosphate (R11323, EC 3.6.1.9, 3.6.1.-). Catalysed by nucleoside triphosphate diphosphatase: mazG; nucleoside triphosphate pyrophosphatase: AZOLI_3032, AZOLI_p40539.
- Thymidine <=> dTMP. dTMP + H2O <=> Thymidine + Orthophosphate (R01569, EC 3.1.3.5, 3.1.3.89). Catalysed by 5'/3'-nucleotidase: surE; 5'-nucleotidase: AZOLI_p20338; 5'-nucleotidase / UDP-sugar diphosphatase: AZOLI_p30126.
- 3-Hydroxypimeloyl-CoA <=> 3-Oxopimeloyl-CoA. 3-Hydroxypimeloyl-CoA + NAD+ <=> 3-Oxopimeloyl-CoA + NADH + H+ (R05305, EC 1.1.1.35). Catalysed by 3-hydroxyacyl-CoA dehydrogenase: phbB2, phbB1, pimF.
- 3-Oxopimeloyl-CoA <=> Glutaryl-CoA. 3-Oxopimeloyl-CoA + CoA <=> Glutaryl-CoA + Acetyl-CoA (R05586, EC 2.3.1.16). Catalysed by acetyl-CoA acyltransferase: phbA1.
- Biotin <=> Biotinyl-5'-AMP. ATP + Biotin <=> Diphosphate + Biotinyl-5'-AMP (R01074, EC 6.3.4.15). Catalysed by BirA family transcriptional regulator, biotin operon repressor / biotin---[acetyl-CoA-carboxylase] ligase: AZOLI_2192.
- Biotinyl-5'-AMP <=> Holo-[carboxylase]. Biotinyl-5'-AMP + Apo-[carboxylase] <=> AMP + Holo-[carboxylase] (R05145, EC 6.3.4.15). Catalysed by BirA family transcriptional regulator, biotin operon repressor / biotin---[acetyl-CoA-carboxylase] ligase: AZOLI_2192.
- (S)-Allantoin <=> (R)(-)-Allantoin (R03925, EC 5.1.99.3). Catalysed by allantoin racemase: hyuE (AZOLI_p20564).
- Allantoate <=> (S)-Ureidoglycine. Allantoate + H2O <=> (S)-Ureidoglycine + Ammonia + CO2 (R02423, EC 3.5.3.9). Catalysed by allantoate deiminase: amaB1 (AZOLI_p50306).
- Urea <=> HCO3-. Urea + 2 H2O <=> HCO3- + 2 Ammonia (R13420, EC 3.5.1.5). Catalysed by urease subunit alpha: ureC (AZOLI_2250); urease subunit beta: ureB (AZOLI_2251); urease subunit gamma: ureA (AZOLI_2252).
- HCO3- <=> CO2. HCO3- + H+ <=> CO2 + H2O (R10092, EC 4.2.1.1). Catalysed by carbonic anhydrase: cynT (AZOLI_1423).
- alpha-Maltose 1-phosphate <=> Amylose. alpha-Maltose 1-phosphate + Amylose(n) <=> Orthophosphate + Amylose(n+2) (R09994, EC 2.4.99.16). Catalysed by starch synthase (maltosyl-transferring): AZOLI_p30209.
- Starch <=> Dextrin. Starch <=> Dextrin + Maltose (R02112, EC 3.2.1.1). Catalysed by maltose alpha-D-glucosyltransferase / alpha-amylase: AZOLI_1942, treS (AZOLI_p10101).
- Maltodextrin <=> Maltose. Maltodextrin + H2O <=> Maltose (R11262, EC 3.2.1.1). Catalysed by maltose alpha-D-glucosyltransferase / alpha-amylase: AZOLI_1942, treS.
- Maltose <=> D-Glucose. Maltose + H2O <=> 2 D-Glucose (R00028, EC 3.2.1.20). Catalysed by alpha-glucosidase: AZOLI_p10598.
- Maltose <=> alpha,alpha-Trehalose (R01557, EC 5.4.99.16). Catalysed by maltose alpha-D-glucosyltransferase / alpha-amylase: AZOLI_1942, treS.
- Maltose <=> D-Glucose. Amylose + n D-Glucose <=> n Maltose (R05196, EC 2.4.1.25). Catalysed by 4-alpha-glucanotransferase: malQ.
- 4a-Hydroxytetrahydrobiopterin <=> Dihydrobiopterin. 4a-Hydroxytetrahydrobiopterin <=> Dihydrobiopterin + H2O (R04734, EC 4.2.1.96). Catalysed by 4a-hydroxytetrahydrobiopterin dehydratase: AZOLI_0660, phhB (AZOLI_2902).
- Tetrahydrobiopterin <=> 7,8-Dihydrobiopterin. Tetrahydrobiopterin + NADP+ <=> 7,8-Dihydrobiopterin + NADPH + H+ (R11765, EC 1.5.1.3). Catalysed by dihydrofolate reductase: folA.
- L-Ornithine <=> L-Proline. L-Ornithine <=> L-Proline + Ammonia (R00671, EC 4.3.1.12). Catalysed by ornithine cyclodeaminase: ocd (AZOLI_p20520).
- Naringenin <=> Naringenin 7-O-beta-D-glucoside. Naringenin 7-O-beta-D-glucoside + H2O <=> Naringenin + beta-D-Glucose (R13081, EC 3.2.1.21). Catalysed by beta-glucosidase: bglA4, bglA3, bglA1, bglA2.
- Tyramine <=> 4-Hydroxyphenylacetaldehyde. Tyramine + H2O + Oxygen <=> 4-Hydroxyphenylacetaldehyde + Ammonia + Hydrogen peroxide (R02382, EC 1.4.3.-). Catalysed by tyramine oxidase subunit A: AZOLI_p10963; tyramine oxidase subunit B: AZOLI_p10961.
- (S)-3-Sulfolactate <=> 3-Sulfopyruvate. (S)-3-Sulfolactate + NAD+ <=> 3-Sulfopyruvate + NADH + H+ (R05693, EC 1.1.1.310). Catalysed by (S)-sulfolactate dehydrogenase: AZOLI_0344.
- (S)-4-Hydroxymandelonitrile <=> Dhurrin. Dhurrin + H2O <=> (S)-4-Hydroxymandelonitrile + beta-D-Glucose (R10035, EC 3.2.1.21). Catalysed by beta-glucosidase: bglA4, bglA3, bglA1, bglA2.
- Reduced FMN <=> Dimethylbenzimidazole. Reduced FMN + Oxygen <=> Dimethylbenzimidazole + D-Erythrose 4-phosphate + H2O (R09083, EC 1.13.11.79). Catalysed by 5,6-dimethylbenzimidazole synthase: bluB (AZOLI_p40236).
- Reduced FMN <=> Prenylated FMNH2. Dimethylallyl phosphate + Reduced FMN <=> Prenylated FMNH2 + Orthophosphate (R11225, EC 2.5.1.129). Catalysed by flavin prenyltransferase: ubiX.
- S-(Hydroxymethyl)glutathione <=> S-Formylglutathione. S-(Hydroxymethyl)glutathione + NAD+ <=> S-Formylglutathione + NADH + H+ (R06983, EC 1.1.1.284). Catalysed by S-(hydroxymethyl)glutathione dehydrogenase / alcohol dehydrogenase: frmA.
- S-Formylglutathione <=> Formate. S-Formylglutathione + H2O <=> Formate + Glutathione (R00527, EC 3.1.2.12). Catalysed by S-formylglutathione hydrolase: fghA (AZOLI_p30143).
- 5,6,7,8-Tetrahydromethanopterin + Formaldehyde <=> 5,10-Methylenetetrahydromethanopterin. 5,6,7,8-Tetrahydromethanopterin + Formaldehyde <=> 5,10-Methylenetetrahydromethanopterin + H2O (R08058, EC 4.2.1.147). Catalysed by 5,6,7,8-tetrahydromethanopterin hydro-lyase: fae1 (AZOLI_p10696), AZOLI_p10865, fae2 (AZOLI_p10886).
- Molybdoenzyme molybdenum cofactor <=> Guanylyl molybdenum cofactor. Molybdoenzyme molybdenum cofactor + GTP <=> Guanylyl molybdenum cofactor + Diphosphate (R11581, EC 2.7.7.77). Catalysed by molybdenum cofactor guanylyltransferase: mobA (AZOLI_0629).
- Ureidoacrylate <=> Aminoacrylate. Ureidoacrylate + H2O <=> Aminoacrylate + Carbamate (R09980, EC 3.5.1.110). Catalysed by ureidoacrylate peracid hydrolase: AZOLI_p10239.
- Dopamine <=> 3,4-Dihydroxyphenylacetaldehyde. Dopamine + H2O + Oxygen <=> 3,4-Dihydroxyphenylacetaldehyde + Ammonia + Hydrogen peroxide (R04300, EC 1.4.3.-). Catalysed by tyramine oxidase subunit A: AZOLI_p10963; tyramine oxidase subunit B: AZOLI_p10961.
- 5-Oxoproline <=> L-Glutamate. ATP + 5-Oxoproline + 2 H2O <=> ADP + Orthophosphate + L-Glutamate (R00251, EC 3.5.2.9). Catalysed by 5-oxoprolinase (ATP-hydrolysing): AZOLI_2110; 5-oxoprolinase (ATP-hydrolysing) subunit A: AZOLI_p20720, AZOLI_p30441.
- Propanoate <=> Propanoyl-CoA. ATP + Propanoate + CoA <=> AMP + Diphosphate + Propanoyl-CoA (R00925, EC 6.2.1.1, 6.2.1.17). Catalysed by acetyl-CoA synthetase: acsA, AZOLI_p10191, AZOLI_p10640; propionyl-CoA synthetase: prpE (AZOLI_2214).
- Propanoate <=> Propanoyl phosphate. ATP + Propanoate <=> ADP + Propanoyl phosphate (R01353, EC 2.7.2.1). Catalysed by acetate kinase: ackA1, ackA2.
- D-Tagatose 6-phosphate <=> D-Tagatose 1,6-bisphosphate. D-Tagatose 6-phosphate + ATP <=> D-Tagatose 1,6-bisphosphate + ADP (R03236, EC 2.7.1.11). Catalysed by ATP-dependent phosphofructokinase / diphosphate-dependent phosphofructokinase: AZOLI_1428.
- myo-Inositol 4-phosphate <=> myo-Inositol. myo-Inositol 4-phosphate + H2O <=> myo-Inositol + Orthophosphate (R01186, EC 3.1.3.25). Catalysed by myo-inositol-1(or 4)-monophosphatase: suhB.
- Agmatine <=> N-Carbamoylputrescine. Agmatine + H2O <=> N-Carbamoylputrescine + Ammonia (R01416, EC 3.5.3.12). Catalysed by agmatine deiminase: aguA (AZOLI_p30323).
- N-Carbamoylputrescine <=> Putrescine. N-Carbamoylputrescine + H2O <=> Putrescine + CO2 + Ammonia (R01152, EC 3.5.1.53). Catalysed by N-carbamoylputrescine amidase: aguB (AZOLI_1212).
- 4-Aminobutyraldehyde <=> 4-Aminobutanoate. 4-Aminobutyraldehyde + NADP+ + H2O <=> 4-Aminobutanoate + NADPH + H+ (R01986, EC 1.2.1.3). Catalysed by aldehyde dehydrogenase (NAD+): AZOLI_p10926.
- 4-Aminobutyraldehyde <=> 4-Aminobutanoate. 4-Aminobutyraldehyde + NAD+ + H2O <=> 4-Aminobutanoate + NADH + H+ (R02549, EC 1.2.1.3). Catalysed by aldehyde dehydrogenase (NAD+): AZOLI_p10926.
- 5-Hydroxy-N-formylkynurenine <=> 5-Hydroxykynurenine. 5-Hydroxy-N-formylkynurenine + H2O <=> 5-Hydroxykynurenine + Formate (R04911, EC 3.5.1.9). Catalysed by arylformamidase: AZOLI_p11036, AZOLI_p20249.
- 3,4-Dihydroxymandelaldehyde <=> 3,4-Dihydroxyphenylethyleneglycol. 3,4-Dihydroxyphenylethyleneglycol + NAD+ <=> 3,4-Dihydroxymandelaldehyde + NADH + H+ (R04880, EC 1.1.1.1). Catalysed by S-(hydroxymethyl)glutathione dehydrogenase / alcohol dehydrogenase: frmA; acetaldehyde dehydrogenase / alcohol dehydrogenase: adhE2, adhE; alcohol dehydrogenase, propanol-preferring: AZOLI_p30374.
- Creatinine <=> Creatine. Creatinine + H2O <=> Creatine (R01884, EC 3.5.2.10). Catalysed by creatinine amidohydrolase: AZOLI_3112.
- Creatinine <=> N-Methylhydantoin. Creatinine + H2O <=> N-Methylhydantoin + Ammonia (R02922, EC 3.5.4.21). Catalysed by cytosine/creatinine deaminase: codA.
- N-Methylhydantoin <=> N-Carbamoylsarcosine. ATP + N-Methylhydantoin + 2 H2O <=> ADP + Orthophosphate + N-Carbamoylsarcosine (R03187, EC 3.5.2.14). Catalysed by N-methylhydantoinase A: hyuA (AZOLI_p10240), AZOLI_p10919; N-methylhydantoinase B: hyuB (AZOLI_p10241), AZOLI_p10918.
- L-Glutamate 5-semialdehyde <=> L-Glutamate. L-Glutamate 5-semialdehyde + NAD+ + H2O <=> L-Glutamate + NADH + H+ (R00245, EC 1.2.1.88). Catalysed by RHH-type transcriptional regulator, proline utilization regulon repressor / proline dehydrogenase / delta 1-pyrroline-5-carboxylate dehydrogenase: putA.
- 3'-Phosphoadenylyl sulfate <=> Adenylyl sulfate. 3'-Phosphoadenylyl sulfate + H2O <=> Adenylyl sulfate + Orthophosphate (R00508, EC 3.1.3.7). Catalysed by 3'(2'), 5'-bisphosphate nucleotidase: cysQ (AZOLI_1313).
- Parapyruvate <=> Pyruvate. Parapyruvate <=> 2 Pyruvate (R00008, EC 4.1.3.17). Catalysed by 4-hydroxy-4-methyl-2-oxoglutarate aldolase: AZOLI_0345, AZOLI_2376, ligK (AZOLI_p20168).
- D-Galactose <=> D-Galactono-1,4-lactone. D-Galactose + NAD+ <=> D-Galactono-1,4-lactone + NADH + H+ (R01094, EC 1.1.1.48). Catalysed by D-galactose 1-dehydrogenase: AZOLI_p50383.
- D-Galactose <=> D-Galactono-1,4-lactone. D-Galactose + NADP+ <=> D-Galactono-1,4-lactone + NADPH + H+ (R01097, EC 1.1.1.48). Catalysed by D-galactose 1-dehydrogenase: AZOLI_p50383.
- UDP-L-arabinose <=> UDP-L-arabinofuranose (R09009, EC 5.4.99.9). Catalysed by UDP-galactopyranose mutase: AZOLI_p30013.
- sn-Glycerol 3-phosphate <=> Glycerone phosphate. sn-Glycerol 3-phosphate + NAD+ <=> Glycerone phosphate + NADH + H+ (R00842, EC 1.1.1.94). Catalysed by glycerol-3-phosphate dehydrogenase (NAD(P)+): gpsA (AZOLI_0257).
- sn-Glycerol 3-phosphate <=> Glycerone phosphate. sn-Glycerol 3-phosphate + NADP+ <=> Glycerone phosphate + NADPH + H+ (R00844, EC 1.1.1.94). Catalysed by glycerol-3-phosphate dehydrogenase (NAD(P)+): gpsA.
- sn-Glycerol 3-phosphate <=> Glycerol. ATP + Glycerol <=> ADP + sn-Glycerol 3-phosphate (R00847, EC 2.7.1.30). Catalysed by glycerol kinase: glpK (AZOLI_p50190).
- sn-Glycerol 3-phosphate <=> Glycerone phosphate. sn-Glycerol 3-phosphate + FAD <=> Glycerone phosphate + FADH2 (R00848, EC 1.1.5.3). Catalysed by glycerol-3-phosphate dehydrogenase: glpD (AZOLI_p50197).
- sn-Glycerol 3-phosphate <=> 1-Acyl-sn-glycerol 3-phosphate. Acyl phosphate + sn-Glycerol 3-phosphate <=> 1-Acyl-sn-glycerol 3-phosphate + Orthophosphate (R12241, EC 2.3.1.275). Catalysed by acyl phosphate:glycerol-3-phosphate acyltransferase: AZOLI_1279.
- N-Acetyl-D-glucosamine 6-phosphate <=> D-Glucosamine 6-phosphate. N-Acetyl-D-glucosamine 6-phosphate + H2O <=> D-Glucosamine 6-phosphate + Acetate (R02059, EC 3.5.1.25). Catalysed by N-acetylglucosamine-6-phosphate deacetylase: nagA (AZOLI_p20574).
- N-Acetyl-D-glucosamine 6-phosphate <=> N-Acetylmuramic acid 6-phosphate. (R)-Lactate + N-Acetyl-D-glucosamine 6-phosphate <=> N-Acetylmuramic acid 6-phosphate + H2O (R08555, EC 4.2.1.126). Catalysed by N-acetylmuramic acid 6-phosphate etherase: murQ (AZOLI_p20571).
- 3-(Methylthio)propanoate <=> 1,2-Dihydroxy-5-(methylthio)pent-1-en-3-one. 1,2-Dihydroxy-5-(methylthio)pent-1-en-3-one + Oxygen <=> 3-(Methylthio)propanoate + Formate + CO (R07363, EC 1.13.11.53). Catalysed by 1,2-dihydroxy-3-keto-5-methylthiopentene dioxygenase: AZOLI_1161.
- 1-Aminocyclopropane-1-carboxylate <=> 2-Oxobutanoate. 1-Aminocyclopropane-1-carboxylate + H2O <=> 2-Oxobutanoate + Ammonia (R00997, EC 3.5.99.7). Catalysed by 1-aminocyclopropane-1-carboxylate deaminase: acdS (AZOLI_p20559).
- 5-Dehydro-4-deoxy-D-glucuronate <=> (4S)-4,6-Dihydroxy-2,5-dioxohexanoate (R04383, EC 5.3.1.17). Catalysed by 4-deoxy-L-threo-5-hexosulose-uronate ketol-isomerase: kduI1 (AZOLI_p20544), kduI2 (AZOLI_p40492).
- 4-Deoxy-L-threo-hex-4-enopyranuronate <=> 5-Dehydro-4-deoxy-D-glucuronate (R13196, EC 4.2.99.25). Catalysed by unsaturated pyranuronate lyase: AZOLI_p40494.
- Phosphatidylethanolamine <=> Phosphatidate. Phosphatidylethanolamine + H2O <=> Ethanolamine + Phosphatidate (R02051, EC 3.1.4.4). Catalysed by phospholipase D1/2: AZOLI_p40322.
- Ethanolamine <=> Acetaldehyde. Ethanolamine <=> Acetaldehyde + Ammonia (R00749, EC 4.3.1.7). Catalysed by ethanolamine ammonia-lyase large subunit: eutB (AZOLI_p40316); ethanolamine ammonia-lyase small subunit: eutC (AZOLI_p40317).
- CDP-diacylglycerol <=> Phosphatidylglycerophosphate. CDP-diacylglycerol + sn-Glycerol 3-phosphate <=> CMP + Phosphatidylglycerophosphate (R01801, EC 2.7.8.5). Catalysed by CDP-diacylglycerol---glycerol-3-phosphate 3-phosphatidyltransferase: pgsA (AZOLI_1299).
- CDP-diacylglycerol + Phosphatidylglycerol <=> Cardiolipin. Phosphatidylglycerol + CDP-diacylglycerol <=> Cardiolipin + CMP (R02030, EC 2.7.8.41). Catalysed by cardiolipin synthase (CMP-forming): AZOLI_1193.
- D-Glucose 6-phosphate <=> D-Glucose. ATP + D-Glucose <=> ADP + D-Glucose 6-phosphate (R00299, EC 2.7.1.2). Catalysed by glucokinase: glk.
- D-Glucose 6-phosphate <=> D-Fructose 6-phosphate (R00771, EC 5.3.1.9). Catalysed by glucose-6-phosphate isomerase: pgi.
- D-Glucose 6-phosphate <=> 1D-myo-Inositol 3-phosphate (R07324, EC 5.5.1.4). Catalysed by myo-inositol-1-phosphate synthase: AZOLI_p50350.
- D-Ornithine <=> 5-Amino-2-oxopentanoic acid. D-Ornithine + 2-Oxo acid <=> 5-Amino-2-oxopentanoic acid + D-Amino acid (R02459, EC 2.6.1.21). Catalysed by D-alanine transaminase: AZOLI_p20286.
- Glutathione <=> Cys-Gly. Glutathione + H2O <=> Cys-Gly + L-Glutamate (R00494, EC 3.4.19.13). Catalysed by gamma-glutamyltranspeptidase / glutathione hydrolase: AZOLI_2451, ggt (AZOLI_p40429).
- Cys-Gly <=> Glycine + L-Cysteine. Cys-Gly + H2O <=> L-Cysteine + Glycine (R00899, EC 3.4.11.1, 3.4.11.2). Catalysed by leucyl aminopeptidase: pepA1 (AZOLI_1902), pepA2 (AZOLI_2894); aminopeptidase N: pepN (AZOLI_p10806).
- Glutathione <=> (5-L-Glutamyl)-L-amino acid. Glutathione + L-Amino acid <=> Cys-Gly + (5-L-Glutamyl)-L-amino acid (R01262, EC 2.3.2.2). Catalysed by gamma-glutamyltranspeptidase / glutathione hydrolase: AZOLI_2451, ggt.
- Glutathione <=> R-S-Glutathione. RX + Glutathione <=> Halide + R-S-Glutathione (R03522, EC 2.5.1.18). Catalysed by glutathione S-transferase: gst1 (AZOLI_2599), AZOLI_2648, AZOLI_2893, AZOLI_p10084, AZOLI_p10200, gst2 (AZOLI_p40496), AZOLI_p50078.
- R-S-Glutathione <=> R-S-Cysteinylglycine. R-S-Glutathione + H2O <=> R-S-Cysteinylglycine + L-Glutamate (R03916, EC 2.3.2.2). Catalysed by gamma-glutamyltranspeptidase / glutathione hydrolase: AZOLI_2451, ggt.
- R-S-Cysteinylglycine <=> S-Substituted L-cysteine. R-S-Cysteinylglycine + H2O <=> S-Substituted L-cysteine + Glycine (R04951, EC 3.4.11.1, 3.4.11.2). Catalysed by leucyl aminopeptidase: pepA1, pepA2; aminopeptidase N: pepN.
- Glutathione disulfide <=> Glutathione. 2 Glutathione + NADP+ <=> Glutathione disulfide + NADPH + H+ (R00115, EC 1.8.1.7). Catalysed by glutathione reductase (NADPH): gor (AZOLI_p10487).
- Glutathione <=> 5-Oxoproline + Cys-Gly. Glutathione <=> Cys-Gly + 5-Oxoproline (R11861, EC 4.3.2.7). Catalysed by glutathione-specific gamma-glutamylcyclotransferase: AZOLI_1897.
- Glutathione disulfide <=> Glutathione. Hydrogen peroxide + 2 Glutathione <=> Glutathione disulfide + 2 H2O (R00274, EC 1.11.1.9). Catalysed by glutathione peroxidase: pgx1 (AZOLI_3135).
- Glutathione disulfide <=> Glutathione. 2 Glutathione + ROOH <=> Glutathione disulfide + H2O + ROH (R12578, EC 1.11.1.27). Catalysed by glutaredoxin/glutathione-dependent peroxiredoxin: AZOLI_1308.
- L-Fuculose 1-phosphate <=> Glycerone phosphate. L-Fuculose 1-phosphate <=> Glycerone phosphate + (S)-Lactaldehyde (R02262, EC 4.1.2.17). Catalysed by L-fuculose-phosphate aldolase: fucA.
- L-Fucose <=> L-Fucono-1,5-lactone. L-Fucose + NAD+ <=> L-Fucono-1,5-lactone + NADH + H+ (R08926, EC 1.1.1.122). Catalysed by D-threo-aldose 1-dehydrogenase: AZOLI_p20631.
- Nitroalkane <=> Nitrite. Ethylnitronate + Oxygen + Reduced FMN <=> Acetaldehyde + Nitrite + FMN + H2O (R00025, EC 1.13.12.16). Catalysed by nitronate monooxygenase: AZOLI_0764.
- Peptide <=> L-Proline. Peptide + H2O <=> L-Proline + Peptide (R00135, EC 3.4.11.5). Catalysed by proline iminopeptidase: pip (AZOLI_3175).
- (R)-Malate <=> Pyruvate. (R)-Malate + NAD+ <=> Pyruvate + CO2 + NADH + H+ (R00215, EC 1.1.1.83). Catalysed by tartrate dehydrogenase/decarboxylase / D-malate dehydrogenase: ttuC (AZOLI_p10927).
- 4-Carboxy-4-hydroxy-2-oxoadipate <=> Oxaloacetate. 4-Carboxy-4-hydroxy-2-oxoadipate <=> Oxaloacetate + Pyruvate (R00350, EC 4.1.3.17). Catalysed by 4-hydroxy-4-methyl-2-oxoglutarate aldolase: AZOLI_0345, AZOLI_2376, ligK.
- 4-Hydroxy-2-oxoglutarate <=> Glyoxylate. 4-Hydroxy-2-oxoglutarate <=> Pyruvate + Glyoxylate (R00470, EC 4.1.3.42). Catalysed by 2-dehydro-3-deoxyphosphogluconate aldolase / (4S)-4-hydroxy-2-oxoglutarate aldolase: kdgA.
- L-Asparagine <=> L-Aspartate. L-Asparagine + H2O <=> L-Aspartate + Ammonia (R00485, EC 3.5.1.1). Catalysed by L-asparaginase: AZOLI_0116, ansB (AZOLI_p20471); L-asparaginase / beta-aspartyl-peptidase: iaaA (AZOLI_p20293).
- L-Asparagine <=> L-Aspartate. ATP + L-Aspartate + L-Glutamine + H2O <=> AMP + Diphosphate + L-Asparagine + L-Glutamate (R00578, EC 6.3.5.4). Catalysed by asparagine synthase (glutamine-hydrolysing): asnB2 (AZOLI_p10550), asnB1 (AZOLI_p20358), AZOLI_p60244.
- ITP <=> IMP. ITP + H2O <=> IMP + Diphosphate (R00720, EC 3.6.1.66). Catalysed by XTP/dITP diphosphohydrolase: AZOLI_3016; nucleoside triphosphate diphosphatase: mazG.
- ITP <=> IDP. ATP + IDP <=> ADP + ITP (R00722, EC 2.7.4.6). Catalysed by nucleoside-diphosphate kinase: ndk.
- Ethanol <=> Acetaldehyde. Ethanol + NAD+ <=> Acetaldehyde + NADH + H+ (R00754, EC 1.1.1.1). Catalysed by S-(hydroxymethyl)glutathione dehydrogenase / alcohol dehydrogenase: frmA; acetaldehyde dehydrogenase / alcohol dehydrogenase: adhE2, adhE; alcohol dehydrogenase, propanol-preferring: AZOLI_p30374; alcohol / (R,R)-butanediol / aldehyde dehydrogenase: Alcohol dehydrogenase.
- D-Ribose <=> D-Ribose 5-phosphate. ATP + D-Ribose <=> ADP + D-Ribose 5-phosphate (R01051, EC 2.7.1.15). Catalysed by ribokinase: rsbK (AZOLI_p20179).
- ADP-ribose <=> D-Ribose 5-phosphate. ADP-ribose + H2O <=> AMP + D-Ribose 5-phosphate (R01054, EC 3.6.1.13, 3.6.1.-). Catalysed by ADP-ribose diphosphatase: AZOLI_1182, nudF (AZOLI_1571), AZOLI_2531, AZOLI_p60115.
- Butanal <=> Butanoyl-CoA. Butanal + CoA + NAD+ <=> Butanoyl-CoA + NADH + H+ (R01172, EC 1.2.1.10). Catalysed by acetaldehyde dehydrogenase / alcohol dehydrogenase: adhE2, adhE.
- O-Acetyl-L-homoserine <=> L-Homocysteine. O-Acetyl-L-homoserine + Hydrogen sulfide <=> L-Homocysteine + Acetate (R01287, EC 2.5.1.49). Catalysed by O-acetylhomoserine (thiol)-lyase: metY1, metY2.
- Phenyllactate <=> Phenylpyruvate. Phenyllactate + NAD+ <=> Phenylpyruvate + NADH + H+ (R01370, EC 1.1.1.237). Catalysed by hydroxycarboxylate dehydrogenase B: AZOLI_p20546.
- Phenyllactate <=> Phenylpyruvate. Phenyllactate + NADP+ <=> Phenylpyruvate + NADPH + H+ (R01371, EC 1.1.1.237). Catalysed by hydroxycarboxylate dehydrogenase B: AZOLI_p20546.
- Acyl-[acyl-carrier protein] <=> trans-2,3-Dehydroacyl-[acyl-carrier protein]. Acyl-[acyl-carrier protein] + NADP+ <=> trans-2,3-Dehydroacyl-[acyl-carrier protein] + NADPH + H+ (R01404, EC 1.3.1.10). Catalysed by enoyl-[acyl-carrier protein] reductase I: fabI1, fabI2.
- 5-Methylcytosine <=> Thymine. 5-Methylcytosine + H2O <=> Thymine + Ammonia (R01411, EC 3.5.4.1). Catalysed by cytosine/creatinine deaminase: codA.
- D-Xylonolactone <=> D-Xylonate. D-Xylonolactone + H2O <=> D-Xylonate (R02427, EC 3.1.1.110). Catalysed by xylono-1,5-lactonase: AZOLI_p50378.
- D-Xylonate <=> 2-Dehydro-3-deoxy-D-xylonate. D-Xylonate <=> 2-Dehydro-3-deoxy-D-xylonate + H2O (R02429, EC 4.2.1.82). Catalysed by xylonate dehydratase: AZOLI_p50384.
- D-Xylose <=> D-Xylulose (R01432, EC 5.3.1.5). Catalysed by xylose isomerase: xylA.
- Cob(I)alamin <=> Cobamide coenzyme. ATP + Cob(I)alamin <=> Triphosphate + Cobamide coenzyme (R01492, EC 2.5.1.17). Catalysed by cob(I)alamin adenosyltransferase: meaD; cob(I)alamin adenosyltransferase: cobO.
- Deoxycytidine <=> dCMP. dCMP + H2O <=> Deoxycytidine + Orthophosphate (R01664, EC 3.1.3.5, 3.1.3.89). Catalysed by 5'/3'-nucleotidase: surE; 5'-nucleotidase: AZOLI_p20338; 5'-nucleotidase / UDP-sugar diphosphatase: AZOLI_p30126.
- Butanoic acid <=> Butanoyl-CoA. Butanoyl-CoA + Acetate <=> Butanoic acid + Acetyl-CoA (R01179, EC 2.8.3.8). Catalysed by acetate CoA/acetoacetate CoA-transferase alpha subunit: scoA; acetate CoA/acetoacetate CoA-transferase beta subunit: scoB.
- Pyridoxal <=> Pyridoxamine. Pyridoxamine + H2O + Oxygen <=> Pyridoxal + Ammonia + Hydrogen peroxide (R01710, EC 1.4.3.5). Catalysed by pyridoxamine 5'-phosphate oxidase: pdxH.
- Pyridoxal <=> Pyridoxine. Pyridoxine + Oxygen <=> Pyridoxal + Hydrogen peroxide (R01711, EC 1.4.3.5). Catalysed by pyridoxamine 5'-phosphate oxidase: pdxH.
- (R)-S-Lactoylglutathione <=> (R)-Lactate. (R)-S-Lactoylglutathione + H2O <=> Glutathione + (R)-Lactate (R01736, EC 3.1.2.6). Catalysed by hydroxyacylglutathione hydrolase: AZOLI_p30242, AZOLI_p50213.
- 2-Keto-D-gluconic acid <=> D-Gluconic acid. D-Gluconic acid + FAD <=> 2-Keto-D-gluconic acid + FADH2 (R01741, EC 1.1.99.3). Catalysed by gluconate 2-dehydrogenase alpha chain: AZOLI_p20467; gluconate 2-dehydrogenase gamma chain: AZOLI_p20468.
- O-Acetyl-L-homoserine <=> L-Homoserine. Acetyl-CoA + L-Homoserine <=> CoA + O-Acetyl-L-homoserine (R01776, EC 2.3.1.31). Catalysed by homoserine O-acetyltransferase/O-succinyltransferase: metX, AZOLI_p10655.
- O-Acetyl-L-homoserine <=> L-Homocysteine. O-Acetyl-L-homoserine + Thiosulfate + Thioredoxin + H+ <=> L-Homocysteine + Sulfite + Thioredoxin disulfide + Acetate (R02026). Catalysed by cystathionine gamma-synthase: metB; O-acetylhomoserine (thiol)-lyase: metY1, metY2.
- Imidazole-4-acetaldehyde <=> Imidazole-4-acetate. Imidazole-4-acetaldehyde + NAD+ + H2O <=> Imidazole-4-acetate + NADH + H+ (R04065, EC 1.2.1.3). Catalysed by aldehyde dehydrogenase (NAD+): AZOLI_p10926.
- Mannitol <=> D-Mannitol 1-phosphate. D-Mannitol 1-phosphate + H2O <=> Mannitol + Orthophosphate (R02167, EC 3.1.3.22). Catalysed by mannitol-1-/sugar-/sorbitol-6-phosphatase: AZOLI_p20573.
- Nicotinamide-beta-riboside <=> Nicotinamide. Nicotinamide-beta-riboside + Orthophosphate <=> Nicotinamide + alpha-D-Ribose 1-phosphate (R02294, EC 2.4.2.1). Catalysed by purine-nucleoside phosphorylase: xapA.
- Nicotinamide-beta-riboside <=> Nicotinamide D-ribonucleotide. Nicotinamide D-ribonucleotide + H2O <=> Nicotinamide-beta-riboside + Orthophosphate (R02323, EC 3.1.3.5). Catalysed by 5'/3'-nucleotidase: surE; 5'-nucleotidase / UDP-sugar diphosphatase: AZOLI_p30126.
- Nicotinamide D-ribonucleotide <=> NAD+. NAD+ + H2O <=> AMP + Nicotinamide D-ribonucleotide (R00103, EC 3.6.1.22, 3.6.1.9). Catalysed by NAD+ diphosphatase: AZOLI_0290; nucleoside triphosphate diphosphatase: mazG.
- Nicotinamide D-ribonucleotide <=> NAD+. ATP + Nicotinamide D-ribonucleotide <=> Diphosphate + NAD+ (R00137, EC 2.7.7.18). Catalysed by nicotinate-nucleotide adenylyltransferase: AZOLI_2420.

Name of this pathway: Metabolic pathways - Azospirillum lipoferum
KEGG pathway ali01100
